Primary bile acid biosynthesis in Bacteroides xylanisolvens
Subsystem of 371601.815 (emmamglass/ProbioticsAndWomensHealth), a genome-scale metabolic model of Bacteroides xylanisolvens. It holds 4 reactions and 3 genes.
The model file names no subsystems; reactions are grouped by the subsystem or pathway that their identifiers have in BiGG, VMH, KEGG or MetaCyc, so a group may be only a fragment of its pathway.
Identifiers like boa:Bovatus_02350 are KEGG genes, often of other species, which seem to stand in for this genome's matching genes.

1. Glycochenodeoxycholate amidohydrolase, EC 3.5.1.24
   Glycochenodeoxycholate + H2O ⇌ Glycine + Chenodiol  (cytosol)
   Genes: boa:Bovatus_02350 or maad:AZF01_05250 or adp:NCTC12871_00060

2. Glycocholate amidohydrolase, EC 3.5.1.24
   Glycocholate + H2O ⇌ Cholate + Glycine  (cytosol)
   Genes: boa:Bovatus_02350 or maad:AZF01_05250 or adp:NCTC12871_00060

3. Taurocholate amidohydrolase, EC 3.5.1.24
   Taurocholate + H2O ⇌ Taurine + Cholate  (cytosol)
   Genes: boa:Bovatus_02350 or maad:AZF01_05250 or adp:NCTC12871_00060

4. chenodeoxycholoyltaurine amidohydrolase, EC 3.5.1.24, 3.5.1.74
   Taurochenodeoxycholate + H2O ⇌ Taurine + Chenodiol  (cytosol)
   Genes: boa:Bovatus_02350 or maad:AZF01_05250 or adp:NCTC12871_00060

Genes: boa:Bovatus_02350, maad:AZF01_05250, adp:NCTC12871_00060